One subsystem of AGORA2 Lactococcus lactis subsp cremoris MG1363, a genome-scale metabolic model of Lactococcus lactis subsp cremoris MG1363, version 2.01: 24 reactions and 18 genes.
Reactions are grouped by the subsystem they have in other AGORA2 strains.

1. 4-amino-4-deoxychorismate synthase, EC 2.6.1.85
   chorismate + L-glutamine → 4-amino-4-deoxychorismate + L-glutamate  (cytoplasm)
   Genes: 416870.9.1185_21.peg or 416870.9.1186_22.peg
   MetaNetX MNXR30623

2. 4-aminobenzoate synthase, EC 4.1.3.38
   4-amino-4-deoxychorismate → 4-Aminobenzoate + H+ + Pyruvate  (cytoplasm)
   Genes: 416870.9.1186_22.peg
   MetaNetX MNXR467

3. dihydropteroate synthase, EC 2.5.1.15
   2-Amino-4-hydroxy-6-hydroxymethyl-7,8-dihydropteridine + 4-Aminobenzoate → Dihydropteroate + H2O  (cytoplasm)
   Genes: LLMG_RS06770
   MetaNetX MNXR1587

4. dihydrofolate synthase, EC 6.3.2.12
   ATP + Dihydropteroate + L-glutamate → ADP + 7,8-Dihydrofolate + H+ + phosphate  (cytoplasm)
   Genes: 416870.9.1377_11_19.peg
   MetaNetX MNXR32670

5. dihydrofolate reductase, EC 1.5.1.3
   7,8-Dihydrofolate + NADP+ ⇌ Folate + NADPH  (cytoplasm)
   Genes: LLMG_RS06800
   MetaNetX MNXR2269

6. Dihydrofolate Reductase, EC 1.5.1.3
   7,8-Dihydrofolate + H+ + NADPH ⇌ NADP+ + 5,6,7,8-Tetrahydrofolate  (cytoplasm)
   Genes: 416870.9.1385_12.peg or 416870.9.2254_12.peg
   Rhea 15012; KEGG R00939; MetaNetX MNXR97401

7. TetrahydrofolateL-glutamate gamma-ligase (ADP-forming), EC 6.3.2.17
   ATP + L-glutamate + 5,6,7,8-Tetrahydrofolate → ADP + H+ + phosphate + Tetrahydrofolyl-[Glu](2)  (cytoplasm)
   Genes: 416870.9.1377_11_19.peg
   MetaNetX MNXR82872

8. Formate-Tetrahydrofolate Ligase, EC 6.3.2.17
   ATP + Formate + 5,6,7,8-Tetrahydrofolate → 10-Formyltetrahydrofolate + ADP + phosphate  (cytoplasm)
   Genes: LLMG_RS08030
   MetaNetX MNXR2319

9. Folylpolyglutamate Synthetase (10Fthf), EC 6.3.2.17
   10-Formyltetrahydrofolate + ATP + 4 L-glutamate → 10-formyltetrahydrofolate-[Glu](5) + ADP + 3 H2O + H+ + phosphate  (cytoplasm)
   Genes: LLMG_RS06760 and LLMG_RS06760
   MetaNetX MNXR81305

10. Methenyltetrahydrofolate Cyclohydrolase, EC 3.5.4.9
   H2O + 5,10-Methenyltetrahydrofolate ⇌ 10-Formyltetrahydrofolate + H+  (cytoplasm)
   Genes: LLMG_RS08030 or (LLMG_RS08520 and LLMG_RS08520)
   Rhea 23703; KEGG R01655; MetaNetX MNXR101748

11. dihydropteroate synthase, EC 2.5.1.15
   2-Amino-4-hydroxy-6-hydroxymethyl-7,8-dihydropteridine diphosphate + 4-Aminobenzoate → Dihydropteroate + Diphosphate  (cytoplasm)
   Genes: 416870.9.1379.peg
   MetaNetX MNXR69004

12. alkaline phosphatase (Dihydroneopterin), EC 3.1.3.1
   7,8-dihydroneopterin 3-triphosphate(4-) + 3 H2O → Dihydroneopterin + 2 H+ + 3 phosphate  (cytoplasm)
   Genes: LLMG_RS09290
   MetaNetX MNXR603

13. dihydroneopterin aldolase, EC 4.1.2.25
   Dihydroneopterin → 2-Amino-4-hydroxy-6-hydroxymethyl-7,8-dihydropteridine + glycolaldehyde  (cytoplasm)
   Genes: 416870.9.1381_7.peg
   MetaNetX MNXR1567

14. 2-amino-4-hydroxy-6-hydroxymethyldihydropteridine diphosphokinase, EC 2.7.6.3
   2-Amino-4-hydroxy-6-hydroxymethyl-7,8-dihydropteridine + ATP → 2-Amino-4-hydroxy-6-hydroxymethyl-7,8-dihydropteridine diphosphate + AMP + H+  (cytoplasm)
   Genes: 416870.9.1380_1.peg
   MetaNetX MNXR55638

15. Meso-diaminopimelate D-dehydrogenase, EC 1.4.1.16
   meso-2,6-Diaminoheptanedioate + H2O + NADP+ ⇌ H+ + L-2-Amino-6-oxopimelate + NADPH + Ammonium  (cytoplasm)
   Genes: 416870.9.1217.peg
   MetaNetX MNXR93769

16. Dihydroneopterin triphosphate pyrophosphatase, EC 3.6.1.-
   7,8-dihydroneopterin 3-triphosphate(4-) + H2O → Dihydroneopterin monophosphate + H+ + Diphosphate  (cytoplasm)
   MetaNetX MNXR1717

17. Dihydroneopterin monophosphate dephosphorylase, EC 3.6.1.-
   Dihydroneopterin monophosphate + H2O → Dihydroneopterin + phosphate  (cytoplasm)
   MetaNetX MNXR1716

18. 5-Formethyltetrahydrofolate Cyclo-Ligase, EC 6.3.3.2
   5-formyltetrahydrofolate(2-) + ATP → ADP + 5,10-Methenyltetrahydrofolate + phosphate  (cytoplasm)
   Genes: LLMG_RS00960
   Rhea 10491; KEGG R02301; MetaNetX MNXR99668

19. Methylenetetrahydrofolate Dehydrogenase (NADP), EC 1.5.1.5
   5,10-Methylenetetrahydrofolate + NADP+ ⇌ 5,10-Methenyltetrahydrofolate + NADPH  (cytoplasm)
   Genes: LLMG_RS08520 and LLMG_RS08520
   Rhea 22815; KEGG R01220; MetaNetX MNXR101749

20. methylenetetrahydrofolate reductase NADPH2, EC 1.5.1.20
   5-Methyltetrahydrofolate + NADP+ ⇌ 2 H+ + 5,10-Methylenetetrahydrofolate + NADPH  (cytoplasm)
   Genes: LLMG_RS06195
   MetaNetX MNXR3645

21. GTP 7, 8-8, 9-Dihydrolase, EC 3.5.4.16
   GTP + H2O → Formamidopyrimidine nucleoside triphosphate  (cytoplasm)
   Genes: LLMG_RS06775
   MetaNetX MNXR2834

22. Formamidopyrimidine Nucleoside Triphosphate 7, 8-8, 9-Dihydrolase, EC 3.5.4.16
   Formamidopyrimidine nucleoside triphosphate + H2O → 2,5-Diaminopyrimidine nucleoside triphosphate + Formate + H+  (cytoplasm)
   Genes: LLMG_RS06775
   MetaNetX MNXR85297

23. GTP 7, 8-8, 9-Dihydrolase, EC 3.5.4.16
   2,5-Diaminopyrimidine nucleoside triphosphate → 2,5-Diamino-6-(5-triphosphoryl-3,4-trihydroxy-2-oxopentyl)- amino-4-oxopyrimidine  (cytoplasm)
   Genes: LLMG_RS06775
   MetaNetX MNXR74388

24. 2-Amino-4-Hydroxy-6- (Erythro-1, 2, 3-Trihydroxypropyl) Dihydropteridine Triphosphate 7, 8-8, 9-Dihydrolase, EC 3.5.4.16
   7,8-dihydroneopterin 3-triphosphate(4-) + H2O → 2,5-Diamino-6-(5-triphosphoryl-3,4-trihydroxy-2-oxopentyl)- amino-4-oxopyrimidine  (cytoplasm)
   Genes: LLMG_RS06775
   MetaNetX MNXR74304

Subsystem: Folate metabolism